Drug metabolism in Escherichia coli TW06591
Subsystem of AGORA2 Escherichia coli TW06591, a genome-scale metabolic model of Escherichia coli TW06591, version 2.01. It holds 184 reactions and 3 genes.

reaction | equation | compartment | EC | gene rule | PMID
1-hydroxy S-ibuprofen beta-glucuronidase | 1-hydroxy S-ibuprofen-glucuronide + H2O → 1-hydroxy S-ibuprofen + D-glucuronate + H+ | cytosol | - | 1005515.3.2000_56.peg | -
1-OH-midazolam-glucuronide beta-glucuronidase | 1-OH-midazolam-glucuronide + H2O → 1-OH-midazolam + D-glucuronate | cytosol | - | 1005515.3.2000_56.peg | -
2-hydroxy-atorvastatin-acyl-glucuronide beta-glucuronidase | 2-hydroxy-atorvastatin-acyl-glucuronide + H2O → 2-hydroxy-atorvastatin-acid / ortho-hydroxy-atorvastatin acid + D-glucuronate + H+ | cytosol | - | 1005515.3.2000_56.peg | -
2-hydroxy-atorvastatin-lactone-glucuronide beta-glucuronidase | 2-hydroxy-atorvastatin-lactone-glucuronide + H2O → 2-hydroxy-atorvastatin-lactone / ortho-hydroxy-atorvastatin lactone + D-glucuronate | cytosol | - | 1005515.3.2000_56.peg | -
2-hydroxy-S-ibuprofen beta-glucuronidase | 2-hydroxy S-ibuprofen-glucuronide + H2O → 2-hydroxy-S-ibuprofen + D-glucuronate + H+ | cytosol | - | 1005515.3.2000_56.peg | -
2-Hydroxy Carbamazepine Glucuronide beta-glucuronidase | 2-Hydroxy Carbamazepine Glucuronide + H2O → 2-Hydroxycarbamazepine + D-glucuronate | cytosol | - | 1005515.3.2000_56.peg | -
2-Hydroxymetronidazole Glucuronide beta-glucuronidase | 2-Hydroxymetronidazole Glucuronide + H2O → 2-Hydroxymetronidazole + D-glucuronate | cytosol | - | 1005515.3.2000_56.peg | -
3-hydroxy S-ibuprofen beta-glucuronidase | 3-hydroxy S-ibuprofen-glucuronide + H2O → 3-hydroxy S-ibuprofen + D-glucuronate + H+ | cytosol | - | 1005515.3.2000_56.peg | -
3-Hydroxy Carbamazepine Glucuronide beta-glucuronidase | 3-Hydroxy Carbamazepine Glucuronide + H2O → 3-Hydroxycarbamazepine + D-glucuronate | cytosol | - | 1005515.3.2000_56.peg | -
3-Hydroxydesloratadine Glucuronide beta-glucuronidase | 3-Hydroxydesloratadine Glucuronide + H2O → 3-Hydroxydesloratadine + D-glucuronate | cytosol | - | 1005515.3.2000_56.peg | -
3-Hydroxy N-Desethylamiodarone Glucuronide (3-Hydroxy_MDEA_Glc) (M15) beta-glucuronidase | 3-Hydroxy N-Desethylamiodarone Glucuronide (3-Hydroxy_MDEA_Glc) (M15) + H2O → 3-Hydroxy N-Desethylamiodarone (3-Hydroxy_MDEA) (M8) + D-glucuronate | cytosol | - | 1005515.3.2000_56.peg | -
3-Hydroxymorphinan O-Glucuronide beta-glucuronidase | 3-Hydroxymorphinan O-Glucuronide + H2O → 3-Hydroxymorphinan + D-glucuronate | cytosol | - | 1005515.3.2000_56.peg | -
4-Dehydroxytempol 1-O-Glucuronide beta-glucuronidase | 4-Dehydroxytempol 1-O-Glucuronide + H2O → 4-Dehydroxytempol + D-glucuronate + H+ | cytosol | - | 1005515.3.2000_56.peg | -
4-OH-midazolam-glucuronide beta-glucuronidase | 4-OH-midazolam-glucuronide + H2O → 4-OH-midazolam + D-glucuronate | cytosol | - | 1005515.3.2000_56.peg | -
4-Hydroxydiclofenac Glucuronide beta-glucuronidase | 4-Hydroxydiclofenac Glucuronide + H2O → 4-Hydroxydiclofenac + D-glucuronate + H+ | cytosol | - | 1005515.3.2000_56.peg | -
4-Hydroxybenzyl Ketoprofen Glucuronide beta-glucuronidase | 4-Hydroxybenzyl Ketoprofen Glucuronide + H2O → 4-Hydroxybenzyl Ketoprofen + D-glucuronate + H+ | cytosol | - | 1005515.3.2000_56.peg | -
4-Hydroxy Levamisole Glucuronide beta-glucuronidase | 4-Hydroxy Levamisole Glucuronide + H2O → 4-Hydroxy Levamisole (M1) + D-glucuronate | cytosol | - | 1005515.3.2000_56.peg | -
4-Hydroxymethamphetamine Glucuronide beta-glucuronidase | 4-Hydroxymethamphetamine Glucuronide + H2O → 4-Hydroxymethamphetamine + D-glucuronate + H+ | cytosol | - | 1005515.3.2000_56.peg | -
4-Hydroxypropranolol Glucuronide beta-glucuronidase | 4-Hydroxypropranolol Glucuronide + H2O → 4-Hydroxypropanolol + D-glucuronate | cytosol | - | 1005515.3.2000_56.peg | -
4-Hydroxy Triazolam Glucuronide beta-glucuronidase | 4-Hydroxy Triazolam Glucuronide + H2O → 4-Hydroxytriazolam + D-glucuronate | cytosol | - | 1005515.3.2000_56.peg | -
4-Hydroxyvoriconazole Glucuronide beta-glucuronidase | 4-Hydroxyvoriconazole Glucuronide + H2O → 4-Hydroxyvoriconazole + D-glucuronate + H+ | cytosol | - | 1005515.3.2000_56.peg | -
5-hydroxy-fluvastatin-glucuronide beta-glucuronidase | 5-hydroxy-fluvastatin-glucuronide + H2O → 5-hydroxy-fluvastatin + D-glucuronate | cytosol | - | 1005515.3.2000_56.peg | -
5-Hydroxy-Sulfapyridine-O-Glucuronide beta-glucuronidase | 5-Hydroxy-Sulfapyridine-O-Glucuronide + H2O → 5-Hydroxy-Sulfapyridine + D-glucuronate + H+ | cytosol | - | 1005515.3.2000_56.peg | -
6-beta-OH-gliclazide-glucuronide beta-glucuronidase | 6-beta-OH-gliclazide-glucuronide + H2O → 6-beta-OH-gliclazide + D-glucuronate | cytosol | - | 1005515.3.2000_56.peg | -
6-hydroxy-fluvastatin-glucuronide beta-glucuronidase | 6-hydroxy-fluvastatin-glucuronide + H2O → 6-hydroxy-fluvastatin + D-glucuronate | cytosol | - | 1005515.3.2000_56.peg | -
7-beta-OH-gliclazide beta-glucuronidase | 7-beta-OH-gliclazide-glucuronide + H2O → 7-beta-OH-gliclazide + D-glucuronate | cytosol | - | 1005515.3.2000_56.peg | -
7-hydroxy-Efavirenz Glucuronide beta-glucuronidase | 7-hydroxy-Efavirenz Glucuronide + H2O → 7-hydroxy-Efavirenz + D-glucuronate + H+ | cytosol | - | 1005515.3.2000_56.peg | -
8 14-Dihydroxyefavirenz Glucuronide beta-glucuronidase | 8,14-Dihydroxyefavirenz Glucuronide + H2O → 8,14-Dihydroxyefavirenz + D-glucuronate + H+ | cytosol | - | 1005515.3.2000_56.peg | -
8-hydroxy-Efavirenz Glucuronide beta-glucuronidase | 8-hydroxy-Efavirenz Glucuronide + H2O → 8-hydroxy-Efavirenz + D-glucuronate + H+ | cytosol | - | 1005515.3.2000_56.peg | -
5-aminosalicylic acid acetylation | 5-Aminosalicylic Acid (Mesalamine) + Acetyl-CoA → N-Acetyl-5-Aminosalicylic Acid + CoA | cytosol | - | 1005515.3.1780_48.peg | -
Acetaminophen glucuronide beta-glucuronidase | Acetaminophen glucuronide + H2O → acetaminophen/ paracetamol + D-glucuronate | cytosol | - | 1005515.3.2000_56.peg | -
Acetaminophen Glucuronide beta-glucuronidase | Acetaminophen Glucuronide + H2O → acetaminophen/ paracetamol + D-glucuronate | cytosol | - | 1005515.3.2000_56.peg | -
Acetyl 4-Aminobenzoylglycine Glucuronide beta-glucuronidase | Acetyl 4-Aminobenzoylglycine Glucuronide + H2O → Acetyl 4-Aminobenzoylglycine + D-glucuronate | cytosol | - | 1005515.3.2000_56.peg | -
Glycerone Phosphate Phosphohydrolase (Fostamatinib), periplasmatic | O2 [periplasm] + R788 (Fostamatinib) [periplasm] → CO2 [periplasm] + H+ [cytosol] + phosphate [cytosol] + R406 [periplasm] | several | - | - | -
4-Hydroxyalprazolam Glucuronide beta-glucuronidase | 4-Hydroxyalprazolam Glucuronide + H2O → 4-Hydroxyalprazolam + D-glucuronate | cytosol | - | 1005515.3.2000_56.peg | -
Alpha-Hydroxyalprazolam Glucuronide beta-glucuronidase | Alpha-Hydroxyalprazolam Glucuronide + H2O → Alpha-Hydroxyalprazolam + D-glucuronate | cytosol | - | 1005515.3.2000_56.peg | -
Desmethylalfentanil Glucuronide (AM14 Glucuronide) beta-glucuronidase | Desmethylalfentanil Glucuronide (AM14 Glucuronide) + H2O → Desmethylalfentanil (AM14) + D-glucuronate + H+ | cytosol | - | 1005515.3.2000_56.peg | -
AM1c-glucuronide (cyclosporine) beta-glucuronidase | AM1c-glucuronide (cyclosporine) + H2O → AM1c (cyclosporine) + D-glucuronate | cytosol | - | 1005515.3.2000_56.peg | -
N-(4-Hydroxyphenyl)Propanamide Glucuronide (AM5 Glucuronide) beta-glucuronidase | N-(4-Hydroxyphenyl)Propanamide Glucuronide (AM5 Glucuronide) + H2O → N-(4-Hydroxyphenyl)Propanamide (AM5) + D-glucuronate + H+ | cytosol | - | 1005515.3.2000_56.peg | -
Desmethylnoralfentanil Glucuronide (AM6 Glucuronide) beta-glucuronidase | Desmethylnoralfentanil Glucuronide (AM6 Glucuronide) + H2O → Desmethylnoralfentanil (AM6) + D-glucuronate + H+ | cytosol | - | 1005515.3.2000_56.peg | -
Carboxylamiodarone Glucuronide (M19) beta-glucuronidase | Carboxylamiodarone Glucuronide (M19) + H2O → Carboxylamiodarone (M12) + D-glucuronate + H+ | cytosol | - | 1005515.3.2000_56.peg | -
Amiodarone Glucuronide (M16) beta-glucuronidase | Amiodarone Glucuronide (M16) + H2O → Amiodarone + D-glucuronate + H+ | cytosol | - | 1005515.3.2000_56.peg | -
Amantadine M6 Glucuronide beta-glucuronidase | Amantadine M6 Glucuronide + H2O → Oxidation Product Of M3 M6 + D-glucuronate | cytosol | - | 1005515.3.2000_56.peg | -
4-Aminobenzoylglycine Glucuronide beta-glucuronidase | 4-Aminobenzoylglycine Glucuronide + H2O → 4-Aminobenzoylglycine + D-glucuronate | cytosol | - | 1005515.3.2000_56.peg | -
atorvastatin-acyl-glucuronide / G2 beta-glucuronidase | atorvastatin-acyl-glucuronide / G2 → atorvastatin-lactone + D-glucuronate | cytosol | - | 1005515.3.2000_56.peg | -
atorvastatin-ether-glucuronide -G1 beta-glucuronidase | atorvastatin-ether-glucuronide -G1 + 2 H2O → atorvastatin-acid + 2 D-glucuronate | cytosol | - | 1005515.3.2000_56.peg | -
atorvastatin-lactone-ether-glucuronide / G3 beta-glucuronidase | atorvastatin-lactone-ether-glucuronide / G3 + H2O → atorvastatin-lactone + D-glucuronate | cytosol | - | 1005515.3.2000_56.peg | -
Bis-(P-Hydroxy-Phenyl)-Pyridyl-2-Methane Glucuronide beta-glucuronidase | Bis-(P-Hydroxy-Phenyl)-Pyridyl-2-Methane Glucuronide + H2O → (Bis-(P-Hydroxyphenyl)-Pyridyl-2-Methane + D-glucuronate + H+ | cytosol | - | 1005515.3.2000_56.peg | -
BILR M10 beta-glucuronidase | BILR M10 + H2O → BILR 355 + D-glucuronate + H+ | cytosol | - | 1005515.3.2000_56.peg | -
BILR M12 beta-glucuronidase | BILR M12 + H2O → BILR M7 + D-glucuronate + H+ | cytosol | - | 1005515.3.2000_56.peg | -
BILR M15 beta-glucuronidase | BILR M15 + H2O → BILR M14 + D-glucuronate + H+ | cytosol | - | 1005515.3.2000_56.peg | -
BILR M16 beta-glucuronidase | BILR M16 + H2O → BILR 355 + D-glucuronate + H+ | cytosol | - | 1005515.3.2000_56.peg | -
Bosentan Glucuronide beta-glucuronidase | Bosentan Glucuronide + H2O → Bosentan + D-glucuronate + H+ | cytosol | - | 1005515.3.2000_56.peg | -
Benzoic Acid Glucuronide beta-glucuronidase | Benzoic Acid Glucuronide + H2O → benzoate + D-glucuronate + H+ | cytosol | - | 1005515.3.2000_56.peg | -
Chloramphenicol Microbiota nitroreduction, periplasmatic | Chloramphenicol [periplasm] + H+ [cytosol] + NADPH [cytosol] ⇌ H2O [cytosol] + NADP+ [cytosol] + Nitrosochloramphenicol [periplasm] | several | - | - | -
S-carboxy ibuprofen beta-glucuronidase | S-carboxy ibuprofen glucuronide + H2O → S-carboxy ibuprofen + D-glucuronate + H+ | cytosol | - | 1005515.3.2000_56.peg | -
Carbamazepine Glucuronide beta-glucuronidase | Carbamazepine Glucuronide + H2O → Carbamazepine + D-glucuronate | cytosol | - | 1005515.3.2000_56.peg | -
Cytochrome Cbb3 oxidase (Ubiquinol), periplasmatic | 4 H+ [cytosol] + 0.5 O2 [cytosol] + Ubiquinol-8 [cytosol] → H2O [cytosol] + 4 H+ [periplasm] + Ubiquinone-8 [cytosol] | several | - | - | -
CD6168 Glucuronide beta-glucuronidase | CD6168 Glucuronide + H2O → CD6168 + D-glucuronate + 2 H+ | cytosol | - | 1005515.3.2000_56.peg | -
Chloramphenicol 3-Glucuronide beta-glucuronidase | Chloramphenicol 3-Glucuronide + H2O → Chloramphenicol + D-glucuronate | cytosol | - | 1005515.3.2000_56.peg | -
Carboxycelecoxib Glucuronide beta-glucuronidase | Carboxycelecoxib Glucuronide + H2O → Carboxycelecoxib + D-glucuronate + H+ | cytosol | - | 1005515.3.2000_56.peg | -
Celecoxib Glucuronide beta-glucuronidase | Celecoxib Glucuronide + H2O → Celecoxib + D-glucuronate | cytosol | - | 1005515.3.2000_56.peg | -
Clopidogrel Acyl-Beta-D-Glucuronide beta-glucuronidase | Clopidogrel Acyl-Beta-D-Glucuronide + H2O → Clopidogrel Carboxylic Acid + D-glucuronate | cytosol | - | 1005515.3.2000_56.peg | -
cerivastatin-M1-glucuronide beta-glucuronidase | cerivastatin-M1-glucuronide + H2O → cerivastatin-M1 + D-glucuronate | cytosol | - | 1005515.3.2000_56.peg | -
cerivastatin-M23-glucuronide beta-glucuronidase | cerivastatin-M23-glucuronide + H2O → cerivastatin-M23 + D-glucuronate | cytosol | - | 1005515.3.2000_56.peg | -
Clonazepam Microbiota nitroreduction, periplasmatic | Clonazepam [periplasm] + 3 H+ [cytosol] + 3 NADPH [cytosol] ⇌ 7-Aminoclonazepam [periplasm] + 2 H2O [cytosol] + 3 NADP+ [cytosol] | several | - | - | -
Deaminated Amiodarone Glucuronide (M14) beta-glucuronidase | Deaminated Amiodarone Glucuronide (M14) + H2O → Deaminated Amiodarone (M5) + D-glucuronate | cytosol | - | 1005515.3.2000_56.peg | -
Diclofenac Acyl Glucuronide beta-glucuronidase | Diclofenac Acyl Glucuronide + H2O → Diclofenac + D-glucuronate + H+ | cytosol | - | 1005515.3.2000_56.peg | -
Di-N-Desethylamiodarone Glucuronide Conjugate (DDEA_Glc) beta-glucuronidase | Di-N-Desethylamiodarone Glucuronide Conjugate (DDEA_Glc) + H2O → Di-N-Desethylamiodarone (DDEA) + D-glucuronate | cytosol | - | 1005515.3.2000_56.peg | -
Desmethylastemozole Glucuronide beta-glucuronidase | Desmethylastemozole Glucuronide + H2O → Desmethylastemizole + D-glucuronate | cytosol | - | 1005515.3.2000_56.peg | -
Digoxin 16-Glucuronide beta-glucuronidase | Digoxin 16-Glucuronide + H2O → Digoxin + D-glucuronate + H+ | cytosol | - | 1005515.3.2000_56.peg | -
Deleobuvir Glucuronide beta-glucuronidase | Deleobuvir Glucuronide + H2O → Deleobuvir + D-glucuronate + 2 H+ | cytosol | - | 1005515.3.2000_56.peg | -
Donepezil Metabolite M11 beta-glucuronidase | Donepezil Metabolite M11 + H2O → 6-O-Desmethyldonepezil + D-glucuronate | cytosol | - | 1005515.3.2000_56.peg | -
Donepezil Metabolite M12 beta-glucuronidase | Donepezil Metabolite M12 + H2O → 5-O-Desmethyl Donepezil + D-glucuronate | cytosol | - | 1005515.3.2000_56.peg | -
Donepezil Metabolite M13 beta-glucuronidase | Donepezil Metabolite M13 + H2O → Donepezil Metabolite M9 + D-glucuronate | cytosol | - | 1005515.3.2000_56.peg | -
Donepezil Metabolite M14 beta-glucuronidase | Donepezil Metabolite M14 + H2O → Donepezil Metabolite M9 + D-glucuronate | cytosol | - | 1005515.3.2000_56.peg | -
Etravarine Dihydroxylated Glucuronide beta-glucuronidase | Etravarine Dihydroxylated Glucuronide + H2O → Etravarine Dihydroxylated (M4, M5, M6) + D-glucuronate + H+ | cytosol | - | 1005515.3.2000_56.peg | -
Dihydroxyvoriconazole Glucuronide beta-glucuronidase | Dihydroxyvoriconazole Glucuronide + H2O → Dihydroxyvoriconazole + D-glucuronate + H+ | cytosol | - | 1005515.3.2000_56.peg | -
Dextrorphan O-Glucuronide beta-glucuronidase | Dextrorphan O-Glucuronide + H2O → Dextrorphan + D-glucuronate + H+ | cytosol | - | 1005515.3.2000_56.peg | -
Efavirenz Glucuronide beta-glucuronidase | Efavirenz Glucuronide + H2O → Efavirenz + D-glucuronate + H+ | cytosol | - | 1005515.3.2000_56.peg | -
Eltrombopag Glucuronide (M2) beta-glucuronidase | Eltrombopag Glucuronide (M2) + H2O → Eltrombopag + D-glucuronate + H+ | cytosol | - | 1005515.3.2000_56.peg | -
Eltrombopag M4 (Glucuronide Conjugate) beta-glucuronidase | Eltrombopag M4 (Glucuronide Conjugate) + H2O → D-glucuronate + H+ + Sb_Y (Intermediate Of M4) | cytosol | - | 1005515.3.2000_56.peg | -
Estradiol-17-glucuronide beta-glucuronidase | 17beta-estradiol 3-glucosiduronic acid + H2O → Estradiol c + D-glucuronate + H+ | cytosol | - | 1005515.3.2000_56.peg | -
Estriol-16-glucuronide beta-glucuronidase | 16-Glucuronide-estriol + H2O → Estriol c + D-glucuronate + H+ | cytosol | - | 1005515.3.2000_56.peg | -
Estrone-3-glucuronide beta-glucuronidase | estrone 3-glucosiduronic acid + H2O → Estrone cytosol + D-glucuronate + H+ | cytosol | - | 1005515.3.2000_56.peg | -
Ezetimibe Glucuronide beta-glucuronidase | Ezetimibe Glucuronide + H2O → Ezetimibe + D-glucuronate | cytosol | - | 1005515.3.2000_56.peg | -
Cytosine Deaminase (5-Fluorocytosine) | 5-Fluorocytosine + H2O + H+ → 5-Fluorouracil + Ammonium | cytosol | - | 1005515.3.146.peg | -
Cytosine Deaminase (5-Fluorocytosine), periplasmatic | 5-Fluorocytosine + H2O + H+ → 5-Fluorouracil + Ammonium | periplasm | - | - | -
fluvstatin-glucuronide beta-glucuronidase | fluvstatin-glucuronide + H2O → fluvastatin + D-glucuronate | cytosol | - | 1005515.3.2000_56.peg | -
des-isopropyl-dihydro-fluvastatin-tetranor-glucuronide beta-glucuronidase | des-isopropyl-dihydro-fluvastatin-tetranor-glucuronide + H2O → des-isopropyl-dihydro-fluvastatin-tetranor + D-glucuronate | cytosol | - | 1005515.3.2000_56.peg | -
Galantamine Glucuronide beta-glucuronidase | Galantamine Glucuronide + H2O → D-glucuronate + Galantamine | cytosol | - | 1005515.3.2000_56.peg | -
Gemfibrozil 1-O-Beta-Glucuronide beta-glucuronidase | Gemfibrozil 1-O-Beta-Glucuronide + H2O → D-glucuronate + Gemfibrozil + H+ | cytosol | - | 1005515.3.2000_56.peg | -
M3 Glucuronide beta-glucuronidase | M3 Glucuronide + H2O → D-glucuronate + Gemfibrozil M3 (Benzoic Acid Metabolite) + H+ | cytosol | - | 1005515.3.2000_56.peg | -
M2 Glucuronide beta-glucuronidase | M2 Glucuronide + H2O → D-glucuronate + Gemfibrozil M2 (Benzyl Alcohol Metabolite) + H+ | cytosol | - | 1005515.3.2000_56.peg | -
M1 Glucuronide beta-glucuronidase | M1 Glucuronide + H2O → D-glucuronate + Gemfibrozil M1 (4-Ring Hydroxylated Metabolite) + H+ | cytosol | - | 1005515.3.2000_56.peg | -
glucuronide-thiomethyl-acetaminophen conjugate beta-glucuronidase | glucuronide-thiomethyl-acetaminophen conjugate + H2O → D-glucuronate + thiomethyl-conjugate-acetaminophen | cytosol | - | 1005515.3.2000_56.peg | -
H+/K+ Gastric/Non-Gastric P-ATPase And ABC ATPase, periplasmatic | ATP [cytosol] + H2O [cytosol] + potassium [periplasm] → ADP [cytosol] + H+ [periplasm] + potassium [cytosol] + phosphate [cytosol] | several | 3.6.3.10, 3.6.3.12 | - | -
Hesperetin 3 7-Diglucuronide beta-glucuronidase | H2O + Hesperetin 3,7-Diglucuronide → D-glucuronate + Hesperetin 7-O-Glucuronide (Aglycone Of Hesperidin) | cytosol | - | 1005515.3.2000_56.peg | -
Hesperetin 7-O-Glucuronide (Aglycone Of Hesperidin) beta-glucuronidase | H2O + Hesperetin 7-O-Glucuronide (Aglycone Of Hesperidin) → D-glucuronate + Hesperetin | cytosol | - | 1005515.3.2000_56.peg | -
Hesperetin 3 7-Diglucuronide beta-glucuronidase | H2O + Hesperetin 3,7-Diglucuronide → D-glucuronate + Hesperetin 3-O-Glucuronide (Aglycone Of Hesperidin) | cytosol | - | 1005515.3.2000_56.peg | -
Hesperetin 3-O-Glucuronide (Aglycone Of Hesperidin) beta-glucuronidase | H2O + Hesperetin 3-O-Glucuronide (Aglycone Of Hesperidin) → D-glucuronate + Hesperetin | cytosol | - | 1005515.3.2000_56.peg | -
Hesperetin 3-O-Glucuronide 7-Sulfate beta-glucuronidase | H2O + Hesperetin 3-O-Glucuronide 7-Sulfate → D-glucuronate + H+ + Hesperetin 7-O-Sulfate | cytosol | - | 1005515.3.2000_56.peg | -
Hesperetin 7-O-Glucuronide 3-Sulfate beta-glucuronidase | H2O + Hesperetin 7-O-Glucuronide 3-Sulfate → D-glucuronate + H+ + Hesperetin 3-O-Sulfate | cytosol | - | 1005515.3.2000_56.peg | -
ibuprofen acyl glucuronide beta-glucuronidase | H2O + ibuprofen acyl glucuronide → D-glucuronate + H+ + ibuprofen-S | cytosol | - | 1005515.3.2000_56.peg | -
Indomethacin Glucuronide beta-glucuronidase | H2O + Indomethacin Glucuronide → D-glucuronate + H+ + Indomethacin | cytosol | - | 1005515.3.2000_56.peg | -
Indanyl Glucuronide M1 beta-glucuronidase | H2O + Indanyl Glucuronide M1 → D-glucuronate + H+ + Indinavir | cytosol | - | 1005515.3.2000_56.peg | -
5-aminosalicylic acid acetylation | Acetyl-CoA + Isoniazid ⇌ N-Acetylisoniazid + CoA | cytosol | - | 1005515.3.1780_48.peg | -
Isosorbide 5-Mononitrate 2-Beta-D-Glucuronide beta-glucuronidase | H2O + Isosorbide 5-Mononitrate 2-Beta-D-Glucuronide → D-glucuronate + Isosorbide 5-Mononitrate | cytosol | - | 1005515.3.2000_56.peg | -
Ketoprofen Glucuronide beta-glucuronidase | H2O + Ketoprofen Glucuronide → D-glucuronate + H+ + Ketoprofen (2-(3-Benzoylphenyl)Propionic Acid) | cytosol | - | 1005515.3.2000_56.peg | -
Losartan-N1-glucuronide beta-glucuronidase | H2O + Losartan-N1-glucuronide → D-glucuronate + H+ + Losartan | cytosol | - | 1005515.3.2000_56.peg | -
Losartan-M4 (glucuronide derivative) beta-glucuronidase | H2O + Losartan-M4 (glucuronide derivative) → D-glucuronate + H+ + Losartan-E3174/ losartan-M6 | cytosol | - | 1005515.3.2000_56.peg | -
Losartan-N2-glucuronide / Losartan-M7 beta-glucuronidase | H2O + Losartan-N2-glucuronide / Losartan-M7 → D-glucuronate + H+ + Losartan | cytosol | - | 1005515.3.2000_56.peg | -
Midazolam-glucuronide beta-glucuronidase | H2O + Midazolam-Glucuronide → D-glucuronate + H+ + Midazolam | cytosol | - | 1005515.3.2000_56.peg | -
Midazolam Glucuronide beta-glucuronidase | H2O + Midazolam Glucuronide → D-glucuronate + Midazolam | cytosol | - | 1005515.3.2000_56.peg | -
Misonidazole Glucuronide beta-glucuronidase | H2O + Misonidazole Glucuronide → D-glucuronate + Misonidazole | cytosol | - | 1005515.3.2000_56.peg | -
Morphine 3-Glucuronide beta-glucuronidase | H2O + Morphine 3-Glucuronide → D-glucuronate + H+ + Morphine | cytosol | - | 1005515.3.2000_56.peg | -
Morphine 6-Glucuronide beta-glucuronidase | H2O + Morphine 6-Glucuronide → D-glucuronate + H+ + Morphine | cytosol | - | 1005515.3.2000_56.peg | -
Metronidazole Beta-D-Glucuronide beta-glucuronidase | H2O + Metronidazole Beta-D-Glucuronide → D-glucuronate + Metronidazole | cytosol | - | 1005515.3.2000_56.peg | -
Nisoldipine (M5) Glucuronide beta-glucuronidase | H2O + Nisoldipine (M5) Glucuronide → D-glucuronate + H+ + Nisoldipine (M5) | cytosol | - | 1005515.3.2000_56.peg | -
Norverapamil Glucuronide beta-glucuronidase | H2O + H+ + Norverapamil Glucuronide → D-glucuronate + Norverapamil | cytosol | - | 1005515.3.2000_56.peg | -
beta-glucuronidase reaction product export Norverapamil, periplasmatic | Norverapamil [cytosol] → Norverapamil [periplasm] | several | - | - | -
Nitrazepam Microbiota nitroreduction, periplasmatic | 3 H+ [periplasm] + 3 NADPH [cytosol] + Nitrazepam, Benzalin, Neozepam [periplasm] ⇌ 7-Amino Nitrozepam [periplasm] + 2 H2O [periplasm] + 3 NADP+ [cytosol] | several | - | - | -
N-Hydroxylated Phenacetin Glucuronide beta-glucuronidase | N-Hydroxylated Phenacetin Glucuronide + H2O → N-Hydroxylated Phenacetin + D-glucuronate | cytosol | - | 1005515.3.2000_56.peg | -
O-Desmethylepigalantamine Glucuronide beta-glucuronidase | H2O + O-Desmethylepigalantamine Glucuronide → D-glucuronate + O-Desmethylepigalantamine | cytosol | - | 1005515.3.2000_56.peg | -
O-Desmethylgalantamine Glucuronide beta-glucuronidase | H2O + O-Desmethylgalantamine Glucuronide → D-glucuronate + O-Desmethylgalantamine | cytosol | - | 1005515.3.2000_56.peg | -
Etravarine Monohydroxylated Glucuronide (M7) beta-glucuronidase | H2O + Etravarine Monohydroxylated Glucuronide (M7) → D-glucuronate + H+ + Etravarine Monohydroxylated (M1, M2, M3) | cytosol | - | 1005515.3.2000_56.peg | -
Phenobarbital O-Glucuronide beta-glucuronidase | H2O + Phenobarbital O-Glucuronide → D-glucuronate + P-Hydroxyphenobarbital | cytosol | - | 1005515.3.2000_56.peg | -
3-(3-Hydroxyphenyl)Propionate Glucuronide beta-glucuronidase | H2O + 3-(3-Hydroxyphenyl)Propionate Glucuronide → D-glucuronate + p-hydroxyphenylpropionic acid | cytosol | - | 1005515.3.2000_56.peg | -
Phenacetin Glucuronide beta-glucuronidase | H2O + Phenacetin Glucuronide → N-Hydroxylated Phenacetin + D-glucuronate | cytosol | - | 1005515.3.2000_56.peg | -
Probenecid Acyl Beta-D-Glucuronide beta-glucuronidase | H2O + Probenecid Acyl Beta-D-Glucuronide → D-glucuronate + H+ + Probenecid | cytosol | - | 1005515.3.2000_56.peg | -
Prontosil Glucuronide beta-glucuronidase | H2O + Prontosil Glucuronide → D-glucuronate + Prontosil | cytosol | - | 1005515.3.2000_56.peg | -
Propranolol Glucuronide beta-glucuronidase | H2O + Propranolol Glucuronide → D-glucuronate + Propranolol | cytosol | - | 1005515.3.2000_56.peg | -
Paroxetine Mii Glucuronide beta-glucuronidase | H2O + Paroxetine Mii Glucuronide → D-glucuronate + H+ + Paroxetine Mii | cytosol | - | 1005515.3.2000_56.peg | -
Paroxetine Mi Glucuronide beta-glucuronidase | H2O + Paroxetine Mi Glucuronide → D-glucuronate + H+ + Paroxetine Mi | cytosol | - | 1005515.3.2000_56.peg | -
pitavastatin-glucuronide beta-glucuronidase | 2 H2O + pitavastatin-glucuronide → 2 D-glucuronate + 2 H+ + pitavastatin | cytosol | - | 1005515.3.2000_56.peg | -
pravastatin glucuronide beta-glucuronidase | H2O + pravastatin glucuronide → D-glucuronate + pravastatin | cytosol | - | 1005515.3.2000_56.peg | -
Lactam N-Glucuronide Of R406 beta-glucuronidase | H2O + Lactam N-Glucuronide Of R406 → D-glucuronate + H+ + R406 | cytosol | - | 1005515.3.2000_56.peg | -
Glucuronide R529 beta-glucuronidase | H2O + Glucuronide R529 → D-glucuronate + H+ + R529 | cytosol | - | 1005515.3.2000_56.peg | -
Regorafenib-glucuronide beta-glucuronidase | H2O + regorafenib-N-ß-glucuronide → D-glucuronate + H+ + Regorafenib | cytosol | - | 1005515.3.2000_56.peg | -
Repaglinide Acyl-Beta-D-Glucuronide beta-glucuronidase | H2O + Repaglinide Acyl-Beta-D-Glucuronide → D-glucuronate + H+ + Repaglinide | cytosol | - | 1005515.3.2000_56.peg | -
SKF 104557 Carbamyl Glucuronide beta-glucuronidase | H2O + SKF 104557 Carbamyl Glucuronide → CO2 + D-glucuronate + H+ + SKF 104557 (N-Despropyl Ropinirole) | cytosol | - | 1005515.3.2000_56.peg | -
SKF 96990 Glucuronide beta-glucuronidase | H2O + SKF 96990 Glucuronide → D-glucuronate + SKF 96990 | cytosol | - | 1005515.3.2000_56.peg | -
SKF 89124 Glucuronide beta-glucuronidase | H2O + SKF 89124 Glucuronide → D-glucuronate + Hydroxy Ropinirole | cytosol | - | 1005515.3.2000_56.peg | -
rosuvastatin-glucuronide beta-glucuronidase | 2 H2O + rosuvastatin-glucuronide → 2 D-glucuronate + 2 H+ + rosuvastatin | cytosol | - | 1005515.3.2000_56.peg | -
R-6-Hydroxywarfarin Glucuronate beta-glucuronidase | R-6-Hydroxywarfarin Glucuronate + H2O → R-6-Hydroxywarfarin + D-glucuronate + 2 H+ | cytosol | - | 1005515.3.2000_56.peg | -
R-7-Hydroxy Warfarin Glucuronate beta-glucuronidase | R-7-Hydroxy Warfarin Glucuronate + H2O → R-7-Hydroxywarfarin + D-glucuronate + 2 H+ | cytosol | - | 1005515.3.2000_56.peg | -
R-8-Hydroxywarfarin Glucuronate beta-glucuronidase | R-8-Hydroxywarfarin Glucuronate + H2O → R-8-Hydroxywarfarin + D-glucuronate + 2 H+ | cytosol | - | 1005515.3.2000_56.peg | -
SCH 488128 beta-glucuronidase | H2O + SCH 488128 → Ezetimibe + D-glucuronate | cytosol | - | 1005515.3.2000_56.peg | -
SCH 57871 Glucuronide beta-glucuronidase | H2O + SCH 57871 Glucuronide → D-glucuronate + SCH 57871 | cytosol | - | 1005515.3.2000_56.peg | -
Selenate reductase (2-demethylmenaquinone), periplasmatic | 2-Demethylmenaquinol 8 [cytosol] + selenate [periplasm] → 2-Demethylmenaquinone 8 [cytosol] + H2O [periplasm] + selenite [periplasm] | several | - | - | -
Selenate reductase (Menaquinol), periplasmatic | Menaquinol 8 [cytosol] + selenate [periplasm] → H2O [periplasm] + Menaquinone 8 [cytosol] + selenite [periplasm] | several | - | - | -
Nw 1689 Acyl Glucuronide beta-glucuronidase | H2O + Nw 1689 Acyl Glucuronide → D-glucuronate + H+ + Nw 1689 (N-Dealkylated Safinamide) | cytosol | - | 1005515.3.2000_56.peg | -
Sulfathiazole Glucuronide beta-glucuronidase | H2O + Sulfathiazole Glucuronide → D-glucuronate + Sulfathiazole | cytosol | - | 1005515.3.2000_56.peg | -
simvastatin-acyl-glucuronide beta-glucuronidase | H2O + simvastatin-acyl-glucuronide → D-glucuronate + H+ + simvastatin dihydroxy acid form | cytosol | - | 1005515.3.2000_56.peg | -
2-Sulfamoylacetylphenol Glucuronide beta-glucuronidase | H2O + 2-Sulfamoylacetylphenol Glucuronide → D-glucuronate + H+ + 2-Sulfamoylacetylphenol | cytosol | - | 1005515.3.2000_56.peg | -
SN38 glucuronide beta-glucuronidase | H2O + SN38 glucuronide → D-glucuronate + H+ + SN-38 | cytosol | - | 1005515.3.2000_56.peg | -
Sulfinpyrazone Glucuronide beta-glucuronidase | H2O + Sulfinpyrazone Glucuronide → D-glucuronate + Sulfinpyrazone | cytosol | - | 1005515.3.2000_56.peg | -
Sulfinpyrazone Sulfone Glucuronide beta-glucuronidase | H2O + Sulfinpyrazone Sulfone Glucuronide → D-glucuronate + Sulfinpyrazone Sulfone | cytosol | - | 1005515.3.2000_56.peg | -
Sitagliptin M3 (Ether Glucuronide Conjugate Of A Hydroxylated Derivative) beta-glucuronidase | H2O + Sitagliptin M3 (Ether Glucuronide Conjugate Of A Hydroxylated Derivative) → D-glucuronate + Sitagliptin | cytosol | - | 1005515.3.2000_56.peg | -
Sitagliptin M4 (N-Carbomyl Glucuronide Conjugate) beta-glucuronidase | H2O + H+ + Sitagliptin M4 (N-Carbomyl Glucuronide Conjugate) → CO2 + D-glucuronate + Sitagliptin | cytosol | - | 1005515.3.2000_56.peg | -
S-4-Hydroxywarfarin Glucuronate beta-glucuronidase | S-4-Hydroxywarfarin Glucuronate + H2O → S-4-Hydroxywarfarin + D-glucuronate + 2 H+ | cytosol | - | 1005515.3.2000_56.peg | -
S-6-Hydroxywarfarin Glucuronate beta-glucuronidase | S-6-Hydroxywarfarin Glucuronate + H2O → S-6-Hydroxywarfarin + D-glucuronate + 2 H+ | cytosol | - | 1005515.3.2000_56.peg | -
N-(2-Methyl-3-Chlorophenyl)-Anthranilic Acid beta-glucuronidase | H2O + N-(2-Methyl-3-Chlorophenyl)-Anthranilic Acid → D-glucuronate + H+ + Tolfenamic Acid | cytosol | - | 1005515.3.2000_56.peg | -
Troglitazone Glucuronide beta-glucuronidase | H2O + Troglitazone Glucuronide → D-glucuronate + Troglitazone | cytosol | - | 1005515.3.2000_56.peg | -
NAD(P) transhydrogenase, periplasmatic | 2 H+ [periplasm] + NADH [cytosol] + NADP+ [cytosol] → 2 H+ [cytosol] + NAD+ [cytosol] + NADPH [cytosol] | several | 1.6.1.1 | - | -
N-(2-Hydroxymethyl-3-Chlorophenyl)-Anthranilic Acid beta-glucuronidase | H2O + N-(2-Hydroxymethyl-3-Chlorophenyl)-Anthranilic Acid → D-glucuronate + H+ + Tolfenamic Acid 2 | cytosol | - | 1005515.3.2000_56.peg | -
N-(2-Hydroxymethyl-3-Chloro-4-Hydroxyphenyl)-Anthranilic Acid beta-glucuronidase | H2O + N-(2-Hydroxymethyl-3-Chloro-4-Hydroxyphenyl)-Anthranilic Acid → D-glucuronate + H+ + Tolfenamic Acid 2A | cytosol | - | 1005515.3.2000_56.peg | -
N-(2-Formyl-3-Chlorophenyl) Anthranilic Acid beta-glucuronidase | H2O + N-(2-Formyl-3-Chlorophenyl) Anthranilic Acid → D-glucuronate + H+ + Tolfenamic Acid 3 | cytosol | - | 1005515.3.2000_56.peg | -
Tolfenamic Acid M4A beta-glucuronidase | H2O + Tolfenamic Acid M4A → D-glucuronate + H+ + Tolfenamic Acid 1A | cytosol | - | 1005515.3.2000_56.peg | -
N-(2-Methyl-3- Chloro-4-Hydroxyphenyl)-Anthranilic Acid beta-glucuronidase | H2O + N-(2-Methyl-3- Chloro-4-Hydroxyphenyl)-Anthranilic Acid → D-glucuronate + H+ + Tolfenamic Acid 1A | cytosol | - | 1005515.3.2000_56.peg | -
Tolfenamic Acid M5A beta-glucuronidase | H2O + Tolfenamic Acid M5A → D-glucuronate + Tolfenamic Acid 1B | cytosol | - | 1005515.3.2000_56.peg | -
Tolfenamic Acid M5B beta-glucuronidase | H2O + Tolfenamic Acid M5B → D-glucuronate + N-(2-Methyl-3-Chloro-5-Hydroxyphenyl)-Anthranilic Acid | cytosol | - | 1005515.3.2000_56.peg | -
N-(2-Methyl-3-Chloro-5-Hydroxyphenyl)-Anthranilic Acid beta-glucuronidase | H2O + N-(2-Methyl-3-Chloro-5-Hydroxyphenyl)-Anthranilic Acid → D-glucuronate + H+ + Tolfenamic Acid 1B | cytosol | - | 1005515.3.2000_56.peg | -
N-(2-Carboxy-3-Chlorophenyl)-Anthranilic Acid beta-glucuronidase | H2O + N-(2-Carboxy-3-Chlorophenyl)-Anthranilic Acid → D-glucuronate + H+ + Tolfenamic Acid 4 | cytosol | - | 1005515.3.2000_56.peg | -
N-(2-Methyl-3-Chloro-4-Metoxyphenyl)-Anthranilic Acid beta-glucuronidase | H2O + N-(2-Methyl-3-Chloro-4-Metoxyphenyl)-Anthranilic Acid → D-glucuronate + H+ + Tolfenamic Acid 1X | cytosol | - | 1005515.3.2000_56.peg | -
Telmisartan Glucuronide beta-glucuronidase | H2O + Telmisartan Glucuronide → D-glucuronate + H+ + Telmisartan | cytosol | - | 1005515.3.2000_56.peg | -
Tolcapone N-Acetyl Amino Glucuronide beta-glucuronidase | H2O + Tolcapone N-Acetyl Amino Glucuronide → D-glucuronate + Tolcapone N-Acetyl Amino Metabolite | cytosol | - | 1005515.3.2000_56.peg | -
Tolcapone Amine Glucuronide beta-glucuronidase | H2O + Tolcapone Amine Glucuronide → D-glucuronate + Tolcapone Amine Derivative | cytosol | - | 1005515.3.2000_56.peg | -
Tolcapone 3-Beta-D-Glucuronide beta-glucuronidase | H2O + Tolcapone 3-Beta-D-Glucuronide → D-glucuronate + Tolcapone | cytosol | - | 1005515.3.2000_56.peg | -
Tempol 1-O-Glucuronide And 4-O-Glucoside beta-glucuronidase | H2O + Tempol 1-O-Glucuronide And 4-O-Glucoside → D-glucuronate + H+ + Tempol 4-O-Glucoside | cytosol | - | 1005515.3.2000_56.peg | -
Tempol 4-O-Glucuronide beta-glucuronidase | H2O + Tempol 4-O-Glucuronide → D-glucuronate + H+ + Tempol Hydroxylamine | cytosol | - | 1005515.3.2000_56.peg | -
thiomethyl-sulphoxide-acetaminophen-glucuronide beta-glucuronidase | H2O + thiomethyl-sulphoxide-acetaminophen-glucuronide → D-glucuronate + thiomethyl-sulphoxide-conjugate-acetaminophen | cytosol | - | 1005515.3.2000_56.peg | -
Eltrombopag M3 (Glucuronide Conjugate) beta-glucuronidase | 2 S-Adenosyl-L-homocysteine + Eltrombopag M3 (Glucuronide Conjugate) + 4 H+ + 2 NADH → 2 S-Adenosyl-L-methionine + D-glucuronate + 2 NAD+ + Sb-611855 (Intermediate Of M3) | cytosol | - | 1005515.3.2000_56.peg | -
glucuronide-conjugate of 3-methoxy-acetaminophen beta-glucuronidase | S-Adenosyl-L-methionine + glucuronide-conjugate of 3-methoxy-acetaminophen + H2O → 3-methoxy-acetaminophen + S-Adenosyl-L-homocysteine + D-glucuronate + H+ | cytosol | - | 1005515.3.2000_56.peg | -

Genes: 1005515.3.2000_56.peg, 1005515.3.1780_48.peg, 1005515.3.146.peg